De Novo Triacylglycerol Biosynthesis TG(16:1(9Z)/18:3(6Z,9Z,12Z)/22:5(4Z,7Z,10Z,13Z,16Z)) (SMP0089615, PW090635)

Organism: Rattus norvegicus
Category: Metabolic

Description:
A triglyceride (TG, triacylglycerol, TAG, or triacylglyceride) is an ester derived from glycerol and three fatty acids. Triglycerides are the main constituents of body fat in humans and other animals, as well as vegetable fat. They are also present in the blood to enable the bidirectional transference of adipose fat and blood glucose from the liver, and are a major component of human skin oils (Wikipedia). De novo biosynthesis of triglycerides is also known as the phosphatidic acid pathway, and it is mainly associated with the liver and adipose tissue. All membrane-localized enzymes are coloured dark green in the image. First, dihydroxyacetone phosphate (or glycerone phosphate) from glycolysis is used by the cytosolic enzyme glycerol-3-phosphate dehydrogenase [NAD(+)] to synthesize sn-glycerol 3-phosphate. Second, the mitochondrial outer membrane enzyme glycerol-3-phosphate acyltransferase esterifies an acyl-group to the sn-1 position of sn-glycerol 3-phosphate to form 1-acyl-sn-glycerol 3-phosphate (lysophosphatidic acid or LPA). The next three steps are localized to the endoplasmic reticulum membrane. The enzyme 1-acyl-sn-glycerol-3-phosphate acyltransferase converts LPA into phosphatidic acid (1,2-diacyl-sn-glycerol 3-phosphate) by esterifying an acyl-group to the sn-2 position of the glycerol backbone. Next, magnesium-dependent phosphatidate phosphatase catalyzes the conversion of phosphatidic acid into diacylglycerol. Last, the enzyme diacylglycerol O-acyltransferase synthesizes triacylglycerol from diacylglycerol and a fatty acyl-CoA.

Proteins:
Glycerol-3-phosphate dehydrogenase [NAD(+)] (Gpd1l, D3ZAP9); Glycerol-3-phosphate acyltransferase 2, mitochondrial (Gpat2, D3ZI76); 1-acylglycerol-3-phosphate O-acyltransferase 1; Lipin 2; Diacylglycerol O-acyltransferase 1 (Dgat1, Q9ERM3)

Metabolites:
Coenzyme A; DG(16:1(9Z)/18:3(6Z,9Z,12Z)/0:0); Dihydroxyacetone phosphate; Glycerol 3-phosphate; Hydrogen Ion; LPA(16:1(9Z)/0:0); NAD; NADH; Osbondoyl-CoA; PA(16:1(9Z)/18:3(6Z,9Z,12Z)); Palmitoleyl-CoA; Phosphate; TG(16:1(9Z)/18:3(6Z,9Z,12Z)/22:5(4Z,7Z,10Z,13Z,16Z)); Water; gamma-Linolenoyl-CoA

Steps:
1. NADH + Dihydroxyacetone phosphate + Hydrogen Ion => NAD + Glycerol 3-phosphate; catalysed by Glycerol-3-phosphate dehydrogenase [NAD(+)], cytoplasmic (Gpd1l)
2. Palmitoleyl-CoA + Glycerol 3-phosphate => Coenzyme A + LPA(16:1(9Z)/0:0); catalysed by Glycerol-3-phosphate acyltransferase 2, mitochondrial (Gpat2)
3. Transport: LPA(16:1(9Z)/0:0) [Mitochondrial Outer Membrane] => LPA(16:1(9Z)/0:0) [Endoplasmic Reticulum Membrane]
4. LPA(16:1(9Z)/0:0) + gamma-Linolenoyl-CoA => Coenzyme A + PA(16:1(9Z)/18:3(6Z,9Z,12Z)); catalysed by 1-acylglycerol-3-phosphate O-acyltransferase 1
5. PA(16:1(9Z)/18:3(6Z,9Z,12Z)) + Water => DG(16:1(9Z)/18:3(6Z,9Z,12Z)/0:0) + Phosphate; catalysed by Lipin 2
6. Osbondoyl-CoA + DG(16:1(9Z)/18:3(6Z,9Z,12Z)/0:0) => Coenzyme A + TG(16:1(9Z)/18:3(6Z,9Z,12Z)/22:5(4Z,7Z,10Z,13Z,16Z)); catalysed by Diacylglycerol O-acyltransferase (Dgat1)

Linked pathways:
Glycolysis via Dihydroxyacetone phosphate